Phenylalanine, tyrosine and tryptophan biosynthesis in Homo sapiens
Subsystem of blankName (saracardoso/Metabolic_Models), a genome-scale metabolic model of Homo sapiens. It holds 106 reactions and 109 genes.

- O2 + phenylalanine + tetrahydrobiopterin => dihydrobiopterin + H2O + tyrosine in the cytosol. MAR03940 (EC 1.14.16.1), encoded by PAH. PMID 3298976, 4074362. Closed in the default model.
- O2 + tetrahydrobiopterin + tyrosine => dihydrobiopterin + H2O + L-dopa in the cytosol. MAR06728 (EC 1.14.16.2), encoded by TH. Closed in the default model.
- L-dopa + SAM => 3-O-methyldopa + H+ + SAH in the cytosol. MAR06730 (EC 2.1.1.6), encoded by COMT or LRRC51 or TOMT. PMID 12075857.
- H+ + L-dopa => CO2 + dopamine in the cytosol. MAR06731 (EC 4.1.1.28), encoded by DDC. Closed in the default model.
- H2O + salsolinol <=> acetaldehyde + dopamine in the cytosol. MAR06734, no gene assigned. PMID 8891913, 10556560, 8891913, 10556560, 8891913, 10556560.
- 3-methoxytyramine + acetaldehyde => H2O + N-methylsalsolinol in the cytosol. MAR06765, no gene assigned. PMID 8891913, 10556560, 8891913, 8891913, 10556560, 10556560. Closed in the default model.
- ascorbate + dopamine + O2 => dehydroascorbic acid + H2O + noradrenaline in the cytosol. MAR06741 (EC 1.14.17.1), encoded by DBH. Closed in the default model.
- 4,6,7-trihydroxy-1,2,3,4-tetrahydroisoquinoline + H2O <=> formaldehyde + noradrenaline in the cytosol. MAR06742, no gene assigned. PMID 8891913.
- noradrenaline + SAM => adrenaline + H+ + SAH in the cytosol. MAR06743 (EC 2.1.1.28), encoded by PNMT. Closed in the default model.
- adrenaline + H2O + O2 => 3,4-dihydroxymandelaldehyde + H2O2 + methylamine in the cytosol. MAR06745 (EC 1.4.3.4), encoded by MAOB or MAOA.
- 3,4-dihydroxymandelaldehyde + H2O + NAD+ => 3,4-dihydroxymandelate + 2 H+ + NADH in the cytosol. MAR06753 (EC 1.2.1.5), encoded by ALDH3B1 or ALDH3A1 or ALDH3B2 or ALDH1A3. PMID 10424772, 11958479, 3466164.
- 3,4-dihydroxymandelate + SAM <=> H+ + SAH + vanillylmandelate in the cytosol. MAR06755 (EC 2.1.1.6), encoded by COMT or LRRC51 or TOMT.
- 3,4-dihydroxymandelaldehyde + H2O + NADP+ => 3,4-dihydroxymandelate + 2 H+ + NADPH in the cytosol. MAR06754 (EC 1.2.1.5), encoded by ALDH3B1 or ALDH3A1 or ALDH3B2 or ALDH1A3. PMID 11790142, 12604221. Closed in the default model.
- 3,4-dihydroxymandelaldehyde + H+ + NADH <=> 3,4-dihydroxyphenylethyleneglycol + NAD+ in the cytosol. MAR06756 (EC 1.1.1.1), encoded by ADHFE1 or ADH6 or ADH1A or ADH7 or ADH1B or ADH5 or ADH4 or ADH1C.
- adrenaline + SAM => H+ + L-metanephrine + SAH in the cytosol. MAR06746 (EC 2.1.1.6), encoded by COMT or LRRC51 or TOMT.
- H2O + L-metanephrine + O2 => 3-methoxy-4-hydroxyphenylglycolaldehyde + H2O2 + methylamine in the cytosol. MAR06747 (EC 1.4.3.4), encoded by MAOB or MAOA. Closed in the default model.
- 3-methoxy-4-hydroxyphenylglycolaldehyde + H2O + NAD+ => 2 H+ + NADH + vanillylmandelate in the cytosol. MAR06748 (EC 1.2.1.5), encoded by ALDH3B1 or ALDH3A1 or ALDH3B2 or ALDH1A3. PMID 17379813, 18621017. Closed in the default model.
- 3-methoxy-4-hydroxyphenylglycolaldehyde + H2O + NADP+ => 2 H+ + NADPH + vanillylmandelate in the cytosol. MAR06749 (EC 1.2.1.5), encoded by ALDH3B1 or ALDH3A1 or ALDH3B2 or ALDH1A3. PMID 17379813, 18621017. Closed in the default model.
- noradrenaline + SAM => H+ + normetanephrine + SAH in the cytosol. MAR06750 (EC 2.1.1.6), encoded by COMT or LRRC51 or TOMT.
- H2O + normetanephrine + O2 => 3-methoxy-4-hydroxyphenylglycolaldehyde + H+ + H2O2 + NH3 in the cytosol. MAR06751 (EC 1.4.3.4), encoded by MAOB or MAOA. Closed in the default model.
- H2O + noradrenaline + O2 => 3,4-dihydroxymandelaldehyde + H+ + H2O2 + NH3 in the cytosol. MAR06752 (EC 1.4.3.4), encoded by MAOB or MAOA. Closed in the default model.
- dopamine + H2O + O2 => 3,4-dihydroxyphenylacetaldehyde + H+ + H2O2 + NH3 in the cytosol. MAR06758 (EC 1.4.3.4, 1.4.3.6, 1.4.3.21, 1.4.3.22), encoded by AOC1 or MAOB or AOC3 or AOC2 or MAOA.
- 3,4-dihydroxyphenylacetaldehyde + H2O + NAD+ => 3,4-dihydroxyphenylacetate + 2 H+ + NADH in the cytosol. MAR06760 (EC 1.2.1.5), encoded by ALDH3B1 or ALDH3A1 or ALDH3B2 or ALDH1A3. Closed in the default model.
- 3,4-dihydroxyphenylacetate + SAM => H+ + homovanillate + SAH in the cytosol. MAR06762 (EC 2.1.1.6), encoded by COMT or LRRC51 or TOMT.
- 3,4-dihydroxyphenylacetaldehyde + H2O + NADP+ => 3,4-dihydroxyphenylacetate + 2 H+ + NADPH in the cytosol. MAR06761 (EC 1.2.1.5), encoded by ALDH3B1 or ALDH3A1 or ALDH3B2 or ALDH1A3. Closed in the default model.
- dopamine + SAM => 3-methoxytyramine + H+ + SAH in the cytosol. MAR06763 (EC 2.1.1.6), encoded by COMT or LRRC51 or TOMT.
- 3-methoxytyramine + H2O + O2 => 3-methoxy-4-hydroxyphenylacetaldehyde + H+ + H2O2 + NH3 in the cytosol. MAR06764 (EC 1.4.3.4), encoded by MAOB or MAOA. Closed in the default model.
- 3-methoxy-4-hydroxyphenylacetaldehyde + H2O + NAD+ => 2 H+ + homovanillate + NADH in the cytosol. MAR06766 (EC 1.2.1.5), encoded by ALDH3B1 or ALDH3A1 or ALDH3B2 or ALDH1A3. PMID 17379813, 18621017. Closed in the default model.
- 3-methoxy-4-hydroxyphenylacetaldehyde + H2O + NADP+ => 2 H+ + homovanillate + NADPH in the cytosol. MAR06767 (EC 1.2.1.5), encoded by ALDH3B1 or ALDH3A1 or ALDH3B2 or ALDH1A3. PMID 1898068. Closed in the default model.
- dopamine + H2O2 => dopamine-O-quinone + 2 H2O in the cytosol. MAR06808 (EC 1.11.1.7), encoded by PRDX6 or EPX or PXDN or PXDNL or LPO. PMID 9164836. Closed in the default model.
- 5-S-glutathionyl-dopamine <=> dopamine-O-quinone + GSH in the cytosol. MAR06811 (EC 2.5.1.18), encoded by MGST1 or GSTO2 or GSTP1 or MGST2 or GSTT2 or GSTZ1 or GSTT2B or GSTM1 or GSTM5 or GSTM3 or MGST3 or GSTO1 or HPGDS or GSTM4 or GSTA4 or GSTA3 or GSTA5 or GSTK1 or GSTM2 or GSTA1 or GSTA2. PMID 9164836, 10903891.
- dopamine-O-quinone + H2O2 => dopaminochrome + H+ + 2 H2O in the cytosol. MAR06813 (EC 1.11.1.7, 1.11.1.8, 1.11.2.2), encoded by MPO or TPO or PRDX6 or EPX or LPO. Closed in the default model.
- dopaminochrome + H+ + NADPH => leukoaminochrome + NADP+ in the cytosol. MAR06817 (EC 1.6.5.5), encoded by CRYZ. PMID 9164836. Closed in the default model.
- 5-S-glutathionyl-L-dopa <=> GSH + L-dopaquinone in the cytosol. MAR06883 (EC 2.5.1.18), encoded by MGST1 or GSTO2 or GSTP1 or MGST2 or GSTT2 or GSTZ1 or GSTT2B or GSTM1 or GSTM5 or GSTM3 or MGST3 or GSTO1 or HPGDS or GSTM4 or GSTA4 or GSTA3 or GSTA5 or GSTK1 or GSTM2 or GSTA1 or GSTA2. PMID 10903891, 10903891, 10903891, 10903891.
- 2-carboxy-2,3-dihydro-5,6-dihydroxyindole + L-dopaquinone => L-dopa + L-dopachrome in the cytosol. MAR06876, no gene assigned. PMID 11744399. Closed in the default model.
- L-dopachrome => 5,6-dihydroxyindole-2-carboxylate in the cytosol. MAR06888 (EC 5.3.3.12), encoded by DCT. Closed in the default model.
- 2 H+ + O2 + tyrosine => H2O + L-dopa in the cytosol. MAR06729 (EC 1.14.18.1), encoded by TYR.
- AKG + tyrosine => 4-hydroxyphenylpyruvate + glutamate in the cytosol. MAR06768 (EC 2.6.1.1, 2.6.1.5, 2.6.1.57), encoded by GOT1 or GOT2 or TAT. PMID 15865, 3207426, 4396841, 7719646, 7999802. Closed in the default model.
- 4-hydroxyphenylpyruvate + O2 => CO2 + homogentisate in the cytosol. MAR06772 (EC 1.13.11.27), encoded by HPD. PMID 2014797, 3037254, 4627454. Closed in the default model.
- homogentisate + O2 => 4-maleylacetoacetate + H+ in the cytosol. MAR06774 (EC 1.13.11.5), encoded by HGD. PMID 7705358, 9244427.
- 4-maleylacetoacetate => fumarylacetoacetate in the cytosol. MAR06776 (EC 5.2.1.2), encoded by GSTZ1.
- fumarylacetoacetate + H2O => acetoacetate + fumarate + H+ in the cytosol. MAR06778 (EC 3.7.1.2), encoded by FAH. PMID 8364576.
- 4-hydroxyphenylpyruvate + H+ + NADH => 4-hydroxyphenyllactate + NAD+ in the cytosol. MAR06782 (EC 1.1.1.222, 1.1.1.237), no gene assigned. Closed in the default model.
- 4-hydroxyphenyllactate => 4-coumarate + H2O in the cytosol. MAR06783, no gene assigned.
- 4-coumarate + ATP + CoA => 4-coumaroyl-CoA + AMP + PPi in the cytosol. MAR06784 (EC 6.2.1.12), no gene assigned.
- 4-coumaroyl-CoA + CoA + H2O + NAD+ => 4-hydroxybenzoyl-CoA + acetyl-CoA + H+ + NADH in the cytosol. MAR06785, no gene assigned.
- 4-hydroxybenzoyl-CoA + H2O => 4-hydroxybenzoate + CoA + H+ in the cytosol. MAR06786 (EC 3.1.2.23), no gene assigned.
- 4-hydroxy-2-quinolinecarboxylic acid + glutamate + H2O <=> AKG + kynurenine in the cytosol. MAR04222 (EC 2.6.1.7), encoded by AADAT or KYAT3 or KYAT1. PMID 10756023, 10756023.
- 3-hydroxy-L-kynurenine + AKG => 4-(2-amino-3-hydroxyphenyl)-2,4-dioxobutanoate + glutamate in the cytosol. MAR04244 (EC 2.6.1.7), encoded by AADAT or KYAT3 or KYAT1. PMID 1017797. Closed in the default model.
- 4-(2-amino-3-hydroxyphenyl)-2,4-dioxobutanoate => H2O + xanthurenate in the cytosol. MAR04245, no gene assigned. PMID 18124509, 6027578. Closed in the default model.
- 3-hydroxy-L-kynurenine + AKG <=> glutamate + H2O + xanthurenate in the cytosol. MAR04246 (EC 2.6.1.7), encoded by AADAT or KYAT3 or KYAT1. PMID 10559215, 8908429.
- AKG + phenylalanine => glutamate + phenylpyruvate in the cytosol. MAR06725 (EC 2.6.1.1, 2.6.1.5, 2.6.1.57), encoded by GOT1 or GOT2 or TAT. Closed in the default model.
- O2 + phenylpyruvate => 2-hydroxyphenylacetate + CO2 in the cytosol. MAR06726 (EC 1.13.11.27), encoded by HPD.
- 3-hydroxy-L-kynurenine + H2O + NADP+ <=> H+ + kynurenine + NADPH + O2 in the cytosol. MAR04220 (EC 1.14.13.9), encoded by KMO.
- H2O + kynurenine => alanine + anthranilate + H+ in the cytosol. MAR04224 (EC 3.7.1.3), encoded by KYNU. PMID 12850267, 2243296, 2732805, 377059, 501446, 6027578, 6466295.
- 2 H+ + kynurenine + UDP-glucuronate => 3-hydroxykynurenine-O-beta-D-glucoside + UDP in the cytosol. MAR06720, no gene assigned.
- 3-hydroxykynurenine-O-beta-D-glucoside + NADH => 4-(2-amino-3-hydroxyphenyl)-4-oxobutanoic acid-O-glucoside + NAD+ + NH3 in the cytosol. MAR06721 (EC 3.5.4.-), no gene assigned. PMID 10409626.
- H2O + O2 + tyrosine => 4-hydroxyphenylpyruvate + H+ + H2O2 + NH3 in the cytosol. MAR06770 (EC 1.4.3.2), encoded by IL4I1. PMID 15865, 3207426, 4396841, 7719646, 7999802.
- H+ + tyrosine => CO2 + tyramine in the cytosol. MAR06787 (EC 4.1.1.28), encoded by DDC.
- H2O + O2 + tyramine => 4-hydroxyphenylacetaldehyde + H+ + H2O2 + NH3 in the cytosol. MAR06789 (EC 1.4.3.4, 1.4.3.21), encoded by AOC1 or MAOB or AOC3 or AOC2 or MAOA.
- 4-hydroxyphenylacetaldehyde + H2O + NAD+ => 4-hydroxyphenylacetate + 2 H+ + NADH in the cytosol. MAR06790 (EC 1.2.1.5), encoded by ALDH3B1 or ALDH3A1 or ALDH3B2 or ALDH1A3. Closed in the default model.
- 4-hydroxyphenylacetaldehyde + H2O + NADP+ => 4-hydroxyphenylacetate + 2 H+ + NADPH in the cytosol. MAR06791 (EC 1.2.1.5), encoded by ALDH3B1 or ALDH3A1 or ALDH3B2 or ALDH1A3.
- O2 + tyrosine => H2O + L-dopaquinone in the cytosol. MAR06874 (EC 1.14.18.1), encoded by TYR. Closed in the default model.
- O2 + tryptophan => L-formylkynurenine in the cytosol. MAR04214 (EC 1.13.11.11, 1.13.11.52), encoded by IDO1 or TDO2 or IDO2. PMID 10564724, 446865, 7514170. Closed in the default model.
- H2O + L-formylkynurenine => formate + H+ + kynurenine in the cytosol. MAR04216 (EC 3.5.1.49, 3.5.1.9), encoded by AFMID. Closed in the default model.
- H2O + L-formylkynurenine => alanine + formylanthranilate + H+ in the cytosol. MAR04218 (EC 3.7.1.3), encoded by KYNU. PMID 11354681, 162555, 17334708, 1772066. Closed in the default model.
- formylanthranilate + H2O => anthranilate + formate + H+ in the cytosol. MAR04219 (EC 3.5.1.9), encoded by AFMID. PMID 4140137, 4190298. Closed in the default model.
- 3-hydroxy-L-kynurenine + H2O => 3-hydroxyanthranilate + alanine in the cytosol. MAR04225 (EC 3.7.1.3), encoded by KYNU.
- 2-amino-3-carboxymuconate semialdehyde + H+ => 2-aminomuconate semialdehyde + CO2 in the cytosol. MAR04231 (EC 4.1.1.45), encoded by ACMSD. PMID 12140278.
- 2-aminomuconate semialdehyde <=> H+ + H2O + picolinic acid in the cytosol. MAR04232, no gene assigned. PMID 9291104.
- 2-aminomuconate semialdehyde + H2O + NAD+ => 2-aminomuconate + 2 H+ + NADH in the cytosol. MAR04233 (EC 1.2.1.32), no gene assigned. Closed in the default model.
- 2-aminomuconate + H2O + NADPH => 2-oxoadipate + NADP+ + NH3 in the cytosol. MAR04235 (EC 1.5.1.-), no gene assigned. Closed in the default model.
- glutaryl-CoA + H+ + ubiquinone => CO2 + crotonyl-CoA + ubiquinol in the mitochondria. MAR04242 (EC 1.3.8.6), encoded by GCDH. PMID 3081514.
- FAD + glutaryl-CoA + H+ => CO2 + crotonyl-CoA + FADH2 in the mitochondria. MAR04243 (EC 1.3.8.6), encoded by GCDH.
- H+ + tryptophan => CO2 + tryptamine in the cytosol. MAR06707 (EC 4.1.1.28), encoded by DDC.
- H2O + O2 + tryptamine => H+ + H2O2 + indole-3-acetaldehyde + NH3 in the cytosol. MAR06713 (EC 1.4.3.4, 1.4.3.22), encoded by AOC1 or MAOB or MAOA.
- H2O + indole-3-acetaldehyde + NAD+ => 2 H+ + indoleacetate + NADH in the cytosol. MAR06714 (EC 1.2.1.3), encoded by ALDH3A2 or ALDH2 or ALDH1B1 or ALDH9A1 or ALDH7A1.
- 5-hydroxy-L-tryptophan + O2 => 5-hydroxy-N-formylkynurenine in the cytosol. MAR06716 (EC 1.13.11.52), encoded by IDO1 or IDO2.
- 5-hydroxy-N-formylkynurenine + H2O => 5-hydroxykynurenine + formate + H+ in the cytosol. MAR06717 (EC 3.5.1.9), encoded by AFMID.
- 5-hydroxykynurenine + H+ => 5-hydroxykynurenamine + CO2 in the cytosol. MAR06718 (EC 4.1.1.28), encoded by DDC.
- 5-hydroxykynurenamine + O2 => 4,6-dihydroxyquinoline + H+ + H2O2 + NH3 in the cytosol. MAR06719 (EC 1.4.3.4), encoded by MAOB or MAOA.
- salsolinol + SAM => H+ + N-methylsalsolinol + SAH in the cytosol. MAR06736 (EC 2.1.1.6), encoded by COMT or LRRC51 or TOMT. PMID 10556560, 8891913, 10556560, 8891913, 10556560, 8891913, 10556560, 8891913.
- H2O + salsolinol-1-carboxylate => dopamine + pyruvate in the cytosol. MAR06738, no gene assigned. PMID 10556560, 10556560, 8891914, 8891914, 8891914, 10556560. Closed in the default model.
- salsolinol-1-carboxylate => 1,2-dehydrosalsolinol + CO2 + 2 H+ in the cytosol. MAR06740 (EC 4.1.1.28), encoded by DDC. PMID 10556560, 8891913, 10556560, 8891913, 10556560, 8891913, 10556560, 8891913. Closed in the default model.
- 6,7-dihydroxy-1,2,3,4-tetrahydroisoquinoline + H2O => dopamine + formaldehyde in the cytosol. MAR06807, no gene assigned. PMID 8891913. Closed in the default model.
- 3,5-diiodo-L-thyronine + NADPH <=> 3-monoiodo-L-thyronine + iodide + NADP+ in the endoplasmic reticulum. MAR06849 (EC 1.97.1.10), encoded by DIO2 or DIO1.
- 3,5-diiodo-L-thyronine + iodide + NADP+ <=> NADPH + triiodothyronine in the endoplasmic reticulum. MAR06841 (EC 1.97.1.10), encoded by DIO2 or DIO1.
- 2-carboxy-2,3-dihydro-5,6-dihydroxyindole + H+ => L-dopaquinone in the cytosol. MAR06875, no gene assigned. PMID 11744399. Closed in the default model.
- 5-S-cysteinyldopa => cysteine + L-dopaquinone in the cytosol. MAR06877, no gene assigned. PMID 8931873, 8819121, 8819121, 8931873, 8819121, 8931873. Closed in the default model.
- O2 + phenylalanine => 2-phenylacetamide + CO2 + H2O in the cytosol. MAR07628 (EC 1.11.1.7), encoded by PRDX6 or EPX or PXDN or PXDNL or LPO.
- 2-phenylacetamide + H2O => H+ + NH3 + phenylacetate in the cytosol. MAR07756 (EC 3.5.1.4), encoded by FAAH2.
- ATP + CoA + phenylacetate => AMP + phenylacetyl-CoA + PPi in the cytosol. MAR08794, no gene assigned.
- glutamine + phenylacetyl-CoA => CoA + phenylacetylglutamine in the cytosol. MAR08795, no gene assigned.
- glycine + phenylacetyl-CoA => CoA + H+ + phenylacetylglycine in the cytosol. MAR08796 (EC 2.3.1.13), encoded by GLYAT. Closed in the default model.
- O2 + phenylalanine + tetrahydrobiopterin => 4alpha-hydroxytetrahydrobiopterin + tyrosine in the cytosol. MAR08539 (EC 1.14.16.1), encoded by PAH. Closed in the default model.
- 3,3-diiodo-L-thyronine + iodide + NADP+ <=> NADPH + triiodothyronine in the cytosol. MAR06826 (EC 1.97.1.10, 1.97.1.11), encoded by DIO3 or DIO2 or DIO1.
- iodide + NADP+ + triiodothyronine <=> NADPH + thyroxine in the cytosol. MAR06854 (EC 1.97.1.10), encoded by DIO2 or DIO1.
- 3,3-diiodo-L-thyronine + PAPS => 3,3-diiodo-L-thyronine-4-O-sulfate + H+ + PAP in the cytosol. MAR06829 (EC 2.8.2.-), encoded by NDST1 or UST or CHST10 or CHST8 or SULT4A1 or CHST5 or HS6ST1 or NDST4 or CHST4 or CHST7 or HS2ST1 or CHST9 or GAL3ST2 or NDST3 or NDST2 or HS6ST2 or SULT1B1 or CHST2 or GAL3ST3 or CHST6 or HS6ST3 or GAL3ST4 or SULT1C4 or SULT1C2. PMID 10199779, 9463486, 8767510, 11397879, 12039030. Closed in the default model.
- 3,3-diiodo-L-thyronine-4-O-sulfate + H2O => 3,3-diiodo-L-thyronine + H+ + sulfate in the cytosol. MAR06831 (EC 3.1.6.2), encoded by STS. PMID 8767510, 2765556, 7263841, 11861502, 3988241. Closed in the default model.
- 3,3-diiodo-L-thyronine + iodide + NADP+ <=> NADPH + reverse triiodthyronine in the cytosol. MAR06834 (EC 1.97.1.10), encoded by DIO2 or DIO1.
- PAPS + reverse triiodthyronine => 3,5,3-triiodothyronine-4-sulfate + H+ + PAP in the cytosol. MAR06838 (EC 2.8.2.-), encoded by SULT1B1 or SULT1C2. PMID 10199779, 9463486, 8767510, 11397879, 12039030. Closed in the default model.
- 3,5,3-triiodothyronine-4-sulfate + H2O => H+ + reverse triiodthyronine + sulfate in the cytosol. MAR06839 (EC 3.1.6.2), encoded by STS. PMID 3988241, 8767510, 2765556, 7263841, 11861502. Closed in the default model.
- 3,5-diiodo-L-thyronine + PAPS => 3,5-diiodo-L-thyronine-4-O-sulfate + H+ + PAP in the cytosol. MAR06844 (EC 2.8.2.-), encoded by SULT1B1 or SULT1C2. PMID 10199779, 9463486, 8767510, 11397879, 12039030. Closed in the default model.
- 3,5-diiodo-L-thyronine-4-O-sulfate + H2O => 3,5-diiodo-L-thyronine + H+ + sulfate in the cytosol. MAR06845 (EC 3.1.6.2), encoded by STS. PMID 3988241, 8767510, 2765556, 7263841, 11861502. Closed in the default model.
- 3-monoiodo-L-thyronine + PAPS => 3-monoiodo-L-thyronine-4-O-sulfate + H+ + PAP in the cytosol. MAR06850 (EC 2.8.2.-), encoded by SULT1B1 or SULT1C2. PMID 10199779, 9463486, 8767510, 11397879, 12039030. Closed in the default model.
- 3-monoiodo-L-thyronine-4-O-sulfate + H2O => 3-monoiodo-L-thyronine + H+ + sulfate in the cytosol. MAR06851 (EC 3.1.6.2), encoded by STS. PMID 3988241, 8767510, 2765556, 7263841, 11861502. Closed in the default model.